AGORA2 Lactobacillus brevis DSM 20054: Glutamate metabolism
Organism: Lactobacillus brevis DSM 20054
6 reactions and 9 genes.
Reactions are grouped by the subsystem they have in other AGORA2 strains.

reaction | equation | compartment | EC | gene rule | PMID
glutamate racemase | D-Glutamate ⇌ L-glutamate | cytoplasm | 5.1.1.3 | FC61_RS10955 | -
Glutamine Synthetase | ATP + L-glutamate + Ammonium → ADP + L-glutamine + H+ + phosphate | cytoplasm | 6.3.1.2 | FC61_RS03015 | -
glutaminase | L-glutamine + H2O → L-glutamate + Ammonium | cytoplasm | 1.4.1.13, 1.4.7.1, 3.5.1.2, 3.5.1.38, 4.3.3.6, 6.3.4.2, 6.3.5.2, 6.3.5.4, 6.3.5.5 | FC61_RS02150 or FC61_RS02155 | -
Glutamate Decarboxylase | L-glutamate + H+ → 4-Aminobutanoate + CO2 | cytoplasm | 4.1.1.15 | FC61_RS05830 or FC61_RS04850 | -
glutamate dehydrogenase (NADP) | L-glutamate + H2O + NADP+ ⇌ 2-Oxoglutarate + H+ + NADPH + Ammonium | cytoplasm | 1.4.1.4 | FC61_RS08375 or FC61_RS08605 or FC61_RS02630 | -
L-Glutamate:NADP+ oxidoreductase (transaminating) | 2 L-glutamate + NADP+ ⇌ 2-Oxoglutarate + L-glutamine + H+ + NADPH | cytoplasm | 1.4.1.13 | FC61_RS08605 or FC61_RS08375 or FC61_RS02630 | -

Genes: FC61_RS03015, FC61_RS05830, FC61_RS04850, FC61_RS08375, FC61_RS08605, FC61_RS02630, FC61_RS02150, FC61_RS02155, FC61_RS10955